# Nicotinate and nicotinamide metabolism - Pseudomonas savastanoi pv. savastanoi
KEGG pathway psav00760
Organism: Pseudomonas savastanoi pv. savastanoi (Prokaryotes > Bacteria > other Gammaproteobacteria > Pseudomonas)
Derived from the reference map by orthology, which does not show that the pathway is active here.
Only part of this genome's gene assignments is listed here.
Class: Metabolism > Metabolism of cofactors and vitamins

NAD biosynthesis, aspartate => quinolinate => NAD (module M00115, partly present)
Step 1: L-Aspartate => Iminoaspartate. L-Aspartate + Oxygen <=> Iminoaspartate + Hydrogen peroxide (R00481, EC 1.4.3.16). Catalysed by L-aspartate oxidase: PSA3335_06115.
Step 2: Iminoaspartate => Quinolinate. Reaction R04292.
Step 3: Quinolinate => Nicotinate D-ribonucleotide. Nicotinate D-ribonucleotide + Diphosphate + CO2 <=> Quinolinate + 5-Phospho-alpha-D-ribose 1-diphosphate (R03348, EC 2.4.2.19). Catalysed by nicotinate-nucleotide pyrophosphorylase (carboxylating): PSA3335_07640.
Step 4: Nicotinate D-ribonucleotide <=> Deamino-NAD+. ATP + Nicotinate D-ribonucleotide <=> Diphosphate + Deamino-NAD+ (R03005, EC 2.7.7.18). Catalysed by nicotinate-nucleotide adenylyltransferase: PSA3335_23855.
Step 5: Deamino-NAD+ => NAD+. ATP + Deamino-NAD+ + Ammonia <=> AMP + Diphosphate + NAD+ (R00189, EC 6.3.1.5). Catalysed by NAD+ synthase: PSA3335_03730.

Further reactions
  Succinate semialdehyde => Succinate. Succinate semialdehyde + NAD+ + H2O <=> Succinate + NADH + H+ (R00713, EC 1.2.1.16, 1.2.1.24). Catalysed by succinate-semialdehyde dehydrogenase / glutarate-semialdehyde dehydrogenase: gabD (PSA3335_00595), PSA3335_16880; succinate-semialdehyde dehydrogenase: PSA3335_16975.
  Succinate semialdehyde => Succinate. Succinate semialdehyde + NADP+ + H2O <=> Succinate + NADPH + H+ (R00714, EC 1.2.1.16, 1.2.1.79). Catalysed by succinate-semialdehyde dehydrogenase / glutarate-semialdehyde dehydrogenase: gabD, PSA3335_16880; succinate-semialdehyde dehydrogenase: PSA3335_16975.
  Deamino-NAD+ => Nicotinate D-ribonucleotide. Deamino-NAD+ + H2O <=> AMP + Nicotinate D-ribonucleotide (R03004, EC 3.6.1.22). Catalysed by NAD+ diphosphatase: PSA3335_16670.
  NAD+ => Nicotinamide D-ribonucleotide. NAD+ + H2O <=> AMP + Nicotinamide D-ribonucleotide (R00103, EC 3.6.1.22). Catalysed by NAD+ diphosphatase: PSA3335_16670.
  Nicotinamide D-ribonucleotide <=> NAD+. ATP + Nicotinamide D-ribonucleotide <=> Diphosphate + NAD+ (R00137, EC 2.7.7.18). Catalysed by nicotinate-nucleotide adenylyltransferase: PSA3335_23855.
